AGORA 1.03 Weissella cibaria KACC 11862: Alanine and aspartate metabolism
Organism: Weissella cibaria KACC 11862
8 reactions and 11 genes.

1. Alanine Racemase, EC 5.1.1.1
   L-alanine <=> D-alanine  (cytosol)
   Genes: 911104.3.peg.1706 or 911104.3.peg.876

2. D-alanine--D-alanine ligase (EC 6.3.2.4)
   2 D-alanine + ATP => ADP + D-Alanyl-D-alanine + proton + hydrogenphosphate  (cytosol)
   Genes: unknown gene

3. N-Acetyl-L-Aspartate Amidohydrolase, EC 3.5.1.14, 3.5.1.15
   N-acetyl-L-aspartate(2-) + Water => acetate + L-aspartate(1-)  (cytosol)
   Genes: g.28337.CDS.1640

4. argininosuccinate synthase, reversible
   L-aspartate(1-) + ATP + L-citrulline <=> AMP + N(omega)-(L-Arginino)succinate + proton + Diphosphate  (cytosol)
   Genes: 911104.3.peg.1317

5. Argininosuccinate Lyase, EC 4.3.2.1
   N(omega)-(L-Arginino)succinate <=> L-argininium(1+) + Fumarate  (cytosol)
   Genes: 911104.3.peg.1316

6. L-aspartase, EC 4.3.1.1
   L-aspartate(1-) => Fumarate + Ammonium  (cytosol)
   Genes: 911104.3.peg.1707

7. Aspartate Transaminase, EC 2.6.1.1
   2-Oxoglutarate + L-aspartate(1-) <=> L-glutamate(1-) + Oxaloacetate  (cytosol)
   Genes: 911104.3.peg.1700 or 911104.3.peg.2039 or 911104.3.peg.330 or 911104.3.peg.423

8. L-Asparagine Amidohydrolase / Cyanoamino Acid Metabolism / Nitrogen Metabolism Ec:3.5.1.1 Ec:3.5.1.38
   L-asparagine + Water => L-aspartate(1-) + Ammonium  (cytosol)
   Genes: 911104.3.peg.1928

Genes: 911104.3.peg.1706, 911104.3.peg.876, 911104.3.peg.1316, 911104.3.peg.1317, 911104.3.peg.1707, 911104.3.peg.1700, 911104.3.peg.2039, 911104.3.peg.330, 911104.3.peg.423, g.28337.CDS.1640, 911104.3.peg.1928